One subsystem of Path2Models BMID000000141188, a genome-scale metabolic model of Campylobacter lari (strain RM2100 / D67 / ATCC BAA-1060): 15 reactions and 20 genes.
The model assigns no subsystems; reactions are grouped by the KEGG pathway of their KEGG reaction, so a group may be only a fragment of its pathway. Arrows are two-way because the pipeline did not curate directions.

1. pyruvate:pyruvate acetaldehydetransferase (decarboxylating), EC 2.2.1.6, 4.1.3.18
   H(+) + 2 pyruvate <=> CO(2) + 2-acetyllactate  (intracellular)
   Genes: Cla_0812 or Cla_0813 or MetaCyc_GH7X_811_MONOMER or MetaCyc_GH7X_812_MONOMER

2. 2,3-Dihydroxy-3-methylbutanoate:NADP+ oxidoreductase (isomerizing), EC 1.1.1.86
   H(+) + 2-acetyllactate + NADPH <=> NADP(+) + 2,3-dihydroxy-3-methylbutanoate  (intracellular)
   Genes: Cla_0948 or MetaCyc_GH7X_947_MONOMER

3. 2,3-Dihydroxy-3-methylbutanoate hydro-lyase, EC 4.2.1.9
   2,3-dihydroxy-3-methylbutanoate <=> H2O + 3-methyl-2-oxobutanoate  (intracellular)
   Genes: Cla_1541 or MetaCyc_GH7X_1539_MONOMER

4. L-Valine:2-oxoglutarate aminotransferase, EC 2.6.1.42, 2.6.1.6
   3-methyl-2-oxobutanoate + L-glutamate <=> L-valine zwitterion + 2-oxoglutarate  (intracellular)
   Genes: Cla_1404 or MetaCyc_GH7X_1402_MONOMER

5. N-[(R)-4'-Phosphopantothenoyl]-L-cysteine carboxy-lyase, EC 4.1.1.36
   H(+) + N-[(R)-4-phosphonatopantothenoyl]-L-cysteinate <=> CO(2) + D-pantetheine 4'-phosphate  (intracellular)
   Genes: Cla_0980 or MetaCyc_GH7X_979_MONOMER

6. ATP:pantothenate 4'-phosphotransferase, EC 2.7.1.33, 2.7.1.34
   H(+) + D-pantetheine 4'-phosphate + ADP <=> pantetheine + ATP  (intracellular)
   Genes: Cla_0481

7. ATP:pantetheine-4'-phosphate adenylyltransferase, EC 2.7.7.3
   H(+) + ATP + D-pantetheine 4'-phosphate <=> diphosphate(3-) + 3'-dephospho-CoA(2-)  (intracellular)
   Genes: Cla_0743 or MetaCyc_GH7X_742_MONOMER

8. ATP:dephospho-CoA 3'-phosphotransferase, EC 2.7.1.24
   H(+) + CoA + ADP <=> ATP + 3'-dephospho-CoA(2-)  (intracellular)
   Genes: Cla_0053 or MetaCyc_GH7X_53_MONOMER

9. Dephospho-CoA nucleotidohydrolase, EC 3.6.1.9
   H2O + 3'-dephospho-CoA(2-) <=> 2 H(+) + AMP + D-pantetheine 4'-phosphate  (intracellular)
   Genes: Cla_0743

10. [Acyl-carrier-protein] 4'-pantetheine-phosphohydrolase, EC 3.1.4.14
   H2O + holo-[acyl-carrier protein] <=> apo-[acyl-carrier protein] + D-pantetheine 4'-phosphate  (intracellular)

11. CoA:apo-[acyl-carrier-protein] pantetheinephosphotransferase, EC 2.7.8.-, 2.7.8.7
   CoA + apo-[acyl-carrier protein] <=> adenosine 3',5'-bisphosphate + holo-[acyl-carrier protein]  (intracellular)
   Genes: Cla_0270 or MetaCyc_GH7X_270_MONOMER

12. (R)-4'-Phosphopantothenate:L-cysteine ligase, EC 6.3.2.5
   H(+) + diphosphate(3-) + AMP + N-[(R)-4-phosphonatopantothenoyl]-L-cysteinate <=> ATP + (R)-4'-phosphopantothenate + L-cysteine zwitterion  (intracellular)
   Genes: Cla_0980

13. (R)-4'-Phosphopantothenate:L-cysteine ligase, EC 6.3.2.5
   (R)-4'-phosphopantothenate + L-cysteine zwitterion + CTP(3-) <=> H(+) + diphosphate(3-) + CMP + N-[(R)-4-phosphonatopantothenoyl]-L-cysteinate  (intracellular)
   Genes: Cla_0980 or MetaCyc_GH7X_979_MONOMER

14. ATP:pantothenate 4'-phosphotransferase, EC 2.7.1.33
   H(+) + N-[(R)-4-phosphonatopantothenoyl]-L-cysteinate + ADP <=> ATP + N-[(R)-pantothenoyl]-L-cysteinate  (intracellular)
   Genes: Cla_0481

15. ATP:pantothenate 4'-phosphotransferase, EC 2.7.1.33
   H(+) + (R)-4'-phosphopantothenate + ADP <=> ATP + (R)-pantothenate  (intracellular)
   Genes: Cla_0481 or MetaCyc_GH7X_480_MONOMER

Genes: Cla_1404, MetaCyc_GH7X_1402_MONOMER, Cla_1541, MetaCyc_GH7X_1539_MONOMER, Cla_0812, Cla_0813, MetaCyc_GH7X_811_MONOMER, MetaCyc_GH7X_812_MONOMER, Cla_0053, MetaCyc_GH7X_53_MONOMER, Cla_0270, MetaCyc_GH7X_270_MONOMER, Cla_0481, Cla_0980, MetaCyc_GH7X_979_MONOMER, MetaCyc_GH7X_480_MONOMER, Cla_0948, MetaCyc_GH7X_947_MONOMER, Cla_0743, MetaCyc_GH7X_742_MONOMER

Subsystem: Pantothenate and CoA biosynthesis